Pyrimidine metabolism in Butyrivibrio crossotus DSM 2876
Subsystem of EMBL GEMs Butyrivibrio crossotus DSM 2876, a genome-scale metabolic model of Butyrivibrio crossotus DSM 2876. It holds 3 reactions and 3 genes.
The model file names no subsystems; reactions are grouped by the subsystem or pathway that their identifiers have in BiGG, VMH, KEGG or MetaCyc, so a group may be only a fragment of its pathway.

1. DCMP deaminase, EC 3.5.4.12
   DCMP + H+ + H2O ⇌ DUMP + Ammonium  (cytosol)
   Genes: NQ527_RS06300 [WP_005603091_1]

2. Pyrimidine-nucleoside phosphorylase (cytosine), EC 2.4.2.2
   Cytosine + Alpha-D-Ribose 1-phosphate → Cytidine + Phosphate  (cytosol)
   Genes: NQ527_RS07165 [WP_005600688_1]

3. Uridine kinase (ITP:Uridine), EC 2.7.1.48
   ITP + Uridine → H+ + IDP + UMP  (cytosol)
   Genes: NQ527_RS05955 [WP_005603196_1]